Methionine and cysteine metabolism in Rhizobium leguminosarum bv viciae WSM1481
Subsystem of AGORA2 Rhizobium leguminosarum bv viciae WSM1481, a genome-scale metabolic model of Rhizobium leguminosarum bv viciae WSM1481, version 2.01. It holds 21 reactions and 23 genes.

1. O-Acetyl-L-homoserine acetate-lyase (AHSERL3), EC 2.5.1.49
   O-Acetyl-L-homoserine + Reduced thioredoxin + thiosulfate(2-) ⇌ Acetate + proton + L-homocysteine + Sulfite + Oxidized thioredoxin  (cytosol)
   Genes: RLEG19_RS0123040 or RLEG19_RS0116755 or RLEG19_RS0123035

2. cysteine synthase (Thiosulfate) (CYSS3r), EC 2.5.1.47
   O-Acetyl-L-serine + Reduced thioredoxin + thiosulfate(2-) ⇌ Acetate + L-cysteine + proton + Sulfite + Oxidized thioredoxin  (cytosol)
   Genes: RLEG19_RS0115605

3. Cysteine Desulfhydrase (CYSDS), EC 4.4.1.1
   L-cysteine + Water → Hydrogen sulfide + Ammonium + Pyruvate  (cytosol)
   Genes: RLEG19_RS0100105

4. O-acetylhomoserine (thiol)-lyase (AHSERL2), EC 2.5.1.49
   O-Acetyl-L-homoserine + Hydrogen sulfide → Acetate + proton + L-homocysteine  (cytosol)
   Genes: RLEG19_RS0123040 or RLEG19_RS0116755 or RLEG19_RS0123035

5. Adenosylhomocysteinase (AHC), EC 3.3.1.1
   S-Adenosyl-L-homocysteine + Water ⇌ Adenosine + L-homocysteine  (cytosol)
   Genes: RLEG19_RS0118475 or RLEG19_RS0113955

6. homocysteine S-methyltransferase (HCYSMT), EC 2.1.1.10
   S-Adenosyl-L-methionine + L-homocysteine → S-Adenosyl-L-homocysteine + proton + L-methionine  (cytosol)
   Genes: RLEG19_RS0135995 or RLEG19_RS0121285

7. S-adenosylhomocysteine nucleosidase reversible (AHCYSNS_r), EC 3.2.2.9
   S-Adenosyl-L-homocysteine + Water ⇌ Adenine + S-Ribosyl-L-homocysteine  (cytosol)
   Genes: RLEG19_RS0115465 and RLEG19_RS0115465

8. Methionine Adenosyltransferase (METAT), EC 2.5.1.6
   ATP + Water + L-methionine → S-Adenosyl-L-methionine + hydrogenphosphate + Diphosphate  (cytosol)
   Genes: RLEG19_RS0115875

9. L-methionine-S-oxide reductase, reversible (METSOXR1r), EC 1.8.4.13, 1.8.4.14
   L-Methionine Sulfoxide + Reduced thioredoxin ⇌ Water + L-methionine + Oxidized thioredoxin  (cytosol)
   Genes: RLEG19_RS0131135 or RLEG19_RS0134240

10. 5-MethyltetrahydrofolateL-homocysteine S-methyltransferase (METSr), EC 2.1.1.13
   5-Methyltetrahydrofolate + L-homocysteine ⇌ proton + L-methionine + 5,6,7,8-Tetrahydrofolate  (cytosol)
   Genes: RLEG19_RS0106285

11. Homocysteine Methyltransferase (HCYSMT2), EC 2.1.1.10
   L-homocysteine + S-Methyl-L-methionine → proton + 2 L-methionine  (cytosol)
   Genes: RLEG19_RS0135995 or RLEG19_RS0121285

12. cysteine synthase (CYSS), EC 2.5.1.47
   O-Acetyl-L-serine + Hydrogen sulfide → Acetate + L-cysteine + proton  (cytosol)
   Genes: RLEG19_RS0115605 or RLEG19_RS0124490

13. O-Acetyl-L-homoserine succinate-lyase (adding cysteine) (METB1), EC 2.5.1.48
   O-Acetyl-L-homoserine + L-cysteine → Acetate + L-cystathionine + proton  (cytosol)
   Genes: RLEG19_RS0132535 or RLEG19_RS0129715

14. cystathionine b-lyase (CYSTL), EC 4.4.1.8
   L-cystathionine + Water → L-homocysteine + Ammonium + Pyruvate  (cytosol)
   Genes: RLEG19_RS0100105

15. O-succinylhomoserine lyase reversible (SHSL1r), EC 4.2.99.9
   L-cysteine + O-Succinyl-L-homoserine ⇌ L-cystathionine + proton + Succinate  (cytosol)
   Genes: RLEG19_RS0129715 or RLEG19_RS0132535

16. O-succinylhomoserine lyase (H2S), irreversible (SHSL2), EC 4.2.99.9
   Hydrogen sulfide + O-Succinyl-L-homoserine → proton + L-homocysteine + Succinate  (cytosol)
   Genes: RLEG19_RS0116755 or RLEG19_RS0123040 or RLEG19_RS0123035

17. homoserine O-succinyltransferase (HSST), EC 2.3.1.46
   L-homoserine + Succinyl-CoA → Coenzyme A + O-Succinyl-L-homoserine  (cytosol)
   Genes: RLEG19_RS0113140

18. O-succinylhomoserine lyase (elimination) (SHSL4)
   Water + O-Succinyl-L-homoserine → 2-Oxobutanoate + proton + Ammonium + Succinate  (cytosol)
   Genes: RLEG19_RS0132535 or RLEG19_RS0129715

19. RE3009C
   Phosphoadenosine phosphosulfate + Reduced thioredoxin → 2 proton + adenosine 3,5-bismonophosphate(4-) + Sulfite + Oxidized thioredoxin  (cytosol)
   Genes: RLEG19_RS0120780 and (RLEG19_RS0111755 or RLEG19_RS0120780)

20. Serine acetyltransferase (EC 2.3.1.30) (SERATi)
   Acetyl-CoA + L-serine → O-Acetyl-L-serine + Coenzyme A  (cytosol)
   Genes: RLEG19_RS0110500 or RLEG19_RS0100125

21. L-Serine Ammonia-Lyase Ec:4.3.1.17 (r0060)
   L-serine → Ammonium + Pyruvate  (cytosol)
   Genes: RLEG19_RS0101910 and RLEG19_RS0101910

Genes: RLEG19_RS0118475, RLEG19_RS0113955, RLEG19_RS0115465, RLEG19_RS0123040, RLEG19_RS0116755, RLEG19_RS0123035, RLEG19_RS0100105, RLEG19_RS0115605, RLEG19_RS0124490, RLEG19_RS0135995, RLEG19_RS0121285, RLEG19_RS0113140, RLEG19_RS0115875, RLEG19_RS0132535, RLEG19_RS0129715, RLEG19_RS0131135, RLEG19_RS0134240, RLEG19_RS0106285, RLEG19_RS0120780, RLEG19_RS0111755, RLEG19_RS0110500, RLEG19_RS0100125, RLEG19_RS0101910